Pantothenate and CoA biosynthesis in Proteus mirabilis (strain HI4320)
Subsystem of Path2Models BMID000000141829, a genome-scale metabolic model of Proteus mirabilis (strain HI4320). It holds 20 reactions and 42 genes.
The model assigns no subsystems; reactions are grouped by the KEGG pathway of their KEGG reaction, so a group may be only a fragment of its pathway. Arrows are two-way because the pipeline did not curate directions.

reaction | equation | compartment | EC | gene rule | PMID
MNXR392_i: pyruvate:pyruvate acetaldehydetransferase (decarboxylating) | H(+) + 2 pyruvate ⇌ CO(2) + 2-acetyllactate | intracellular | 2.2.1.6, 4.1.3.18 | alsS [PMI1058] or ilvG [PMI3299] or ilvM [PMI3300] or ilvB [PMI3519] or ilvN [PMI3520] or MetaCyc_GJIW_1071_MONOMER or MetaCyc_GJIW_3375_MONOMER or MetaCyc_GJIW_3376_MONOMER or MetaCyc_GJIW_3604_MONOMER or MetaCyc_GJIW_3605_MONOMER | -
MNXR3145_i: 2,3-Dihydroxy-3-methylbutanoate:NADP+ oxidoreductase (isomerizing) | H(+) + 2-acetyllactate + NADPH ⇌ NADP(+) + 2,3-dihydroxy-3-methylbutanoate | intracellular | 1.1.1.86 | ilvC [PMI3305] or MetaCyc_GJIW_3381_MONOMER | -
MNXR1535_i: 2,3-Dihydroxy-3-methylbutanoate hydro-lyase | 2,3-dihydroxy-3-methylbutanoate ⇌ H2O + 3-methyl-2-oxobutanoate | intracellular | 4.2.1.9 | ilvD [PMI3302] or MetaCyc_GJIW_3378_MONOMER | -
MNXR32586_i: L-Valine:2-oxoglutarate aminotransferase | 3-methyl-2-oxobutanoate + L-glutamate ⇌ L-valine zwitterion + 2-oxoglutarate | intracellular | 2.6.1.42, 2.6.1.6 | PMI_RS16410 [PMI3301] or PMI_RS08655 [PMI1765] or PMI_RS14095 [PMI2852] or MetaCyc_GJIW_3377_MONOMER | -
MNXR3626_i: 5,10-Methylenetetrahydrofolate:3-methyl-2-oxobutanoate hydroxymethyltransferase | (6R)-5,10-methylenetetrahydrofolate + H2O + 3-methyl-2-oxobutanoate ⇌ (6S)-5,6,7,8-tetrahydrofolate + 2-dehydropantoate | intracellular | 2.1.2.11 | panB [PMI0196] or MetaCyc_GJIW_196_MONOMER | -
MNXR1788_i: (R)-Pantoate:NADP+ 2-oxidoreductase | H(+) + NADPH + 2-dehydropantoate ⇌ NADP(+) + (R)-pantoate | intracellular | 1.1.1.169 | panE [PMI0102] or MetaCyc_GJIW_101_MONOMER | -
MNXR4088_i: (R)-Pantoate:beta-alanine ligase (AMP-forming) | H(+) + diphosphate(3-) + AMP + (R)-pantothenate ⇌ beta-alanine zwitterion + ATP + (R)-pantoate | intracellular | 6.3.2.1 | panC [PMI0195] or MetaCyc_GJIW_195_MONOMER | -
MNXR855_i: L-aspartate 1-carboxy-lyase (beta-alanine-forming) | H(+) + L-aspartate(1-) ⇌ CO(2) + beta-alanine zwitterion | intracellular | 4.1.1.11, 4.1.1.15 | gad [PMI1407] or panD [PMI0194] or MetaCyc_GJIW_194_MONOMER | -
MNXR6078_i: Pantothenate amidohydrolase | H2O + (R)-pantothenate ⇌ beta-alanine zwitterion + (R)-pantoate | intracellular | 3.5.1.22 | panC [PMI0195] | -
MNXR4382_i: N-[(R)-4'-Phosphopantothenoyl]-L-cysteine carboxy-lyase | H(+) + N-[(R)-4-phosphonatopantothenoyl]-L-cysteinate ⇌ CO(2) + D-pantetheine 4'-phosphate | intracellular | 4.1.1.36 | coaBC [PMI3155] or MetaCyc_GJIW_3212_MONOMER | -
MNXR35616_i: [Acyl-carrier-protein] 4'-pantetheine-phosphohydrolase | H2O + holo-[acyl-carrier protein] ⇌ apo-[acyl-carrier protein] + D-pantetheine 4'-phosphate | intracellular | 3.1.4.14 | PMI_RS00355 [PMI0074] or MetaCyc_GJIW_1199_MONOMER | -
MNXR35618_i: CoA:apo-[acyl-carrier-protein] pantetheinephosphotransferase | CoA + apo-[acyl-carrier protein] ⇌ adenosine 3',5'-bisphosphate + holo-[acyl-carrier protein] | intracellular | 2.7.8.-, 2.7.8.7 | acpS [PMI1884] or acpS [PMI2913] or PMI_RS12865 [PMI2605] or MetaCyc_GJIW_2657_MONOMER or MetaCyc_GJIW_2970_MONOMER or MetaCyc_GJIW_1920_MONOMER | -
MNXR5843_i: ATP:pantothenate 4'-phosphotransferase | H(+) + D-pantetheine 4'-phosphate + ADP ⇌ pantetheine + ATP | intracellular | 2.7.1.33, 2.7.1.34 | coaA [PMI3250] | -
MNXR4514_i: ATP:pantetheine-4'-phosphate adenylyltransferase | H(+) + ATP + D-pantetheine 4'-phosphate ⇌ diphosphate(3-) + 3'-dephospho-CoA(2-) | intracellular | 2.7.7.3 | coaD [PMI3165] or MetaCyc_GJIW_3222_MONOMER | -
MNXR1772_i: ATP:dephospho-CoA 3'-phosphotransferase | H(+) + CoA + ADP ⇌ ATP + 3'-dephospho-CoA(2-) | intracellular | 2.7.1.24 | coaE [PMI2052] or MetaCyc_GJIW_2089_MONOMER | -
MNXR1773_i: Dephospho-CoA nucleotidohydrolase | H2O + 3'-dephospho-CoA(2-) ⇌ 2 H(+) + AMP + D-pantetheine 4'-phosphate | intracellular | 3.6.1.9 | coaD [PMI3165] | -
MNXR4401_i: (R)-4'-Phosphopantothenate:L-cysteine ligase | H(+) + diphosphate(3-) + AMP + N-[(R)-4-phosphonatopantothenoyl]-L-cysteinate ⇌ ATP + (R)-4'-phosphopantothenate + L-cysteine zwitterion | intracellular | 6.3.2.5 | coaBC [PMI3155] | -
MNXR4400_i: (R)-4'-Phosphopantothenate:L-cysteine ligase | (R)-4'-phosphopantothenate + L-cysteine zwitterion + CTP(3-) ⇌ H(+) + diphosphate(3-) + CMP + N-[(R)-4-phosphonatopantothenoyl]-L-cysteinate | intracellular | 6.3.2.5 | coaBC [PMI3155] or MetaCyc_GJIW_3212_MONOMER | -
MNXR15661_i: ATP:pantothenate 4'-phosphotransferase | H(+) + N-[(R)-4-phosphonatopantothenoyl]-L-cysteinate + ADP ⇌ ATP + N-[(R)-pantothenoyl]-L-cysteinate | intracellular | 2.7.1.33 | coaA [PMI3250] | -
MNXR4362_i: ATP:pantothenate 4'-phosphotransferase | H(+) + (R)-4'-phosphopantothenate + ADP ⇌ ATP + (R)-pantothenate | intracellular | 2.7.1.33 | coaA [PMI3250] or MetaCyc_GJIW_3314_MONOMER | -

Genes: PMI_RS16410, PMI_RS08655, PMI_RS14095, MetaCyc_GJIW_3377_MONOMER, ilvD, MetaCyc_GJIW_3378_MONOMER, alsS, ilvG, ilvM, ilvB, ilvN, MetaCyc_GJIW_1071_MONOMER, MetaCyc_GJIW_3375_MONOMER, MetaCyc_GJIW_3376_MONOMER, MetaCyc_GJIW_3604_MONOMER, MetaCyc_GJIW_3605_MONOMER, panC, MetaCyc_GJIW_195_MONOMER, gad, panD, MetaCyc_GJIW_194_MONOMER, coaE, MetaCyc_GJIW_2089_MONOMER, acpS, PMI_RS12865, MetaCyc_GJIW_2657_MONOMER, MetaCyc_GJIW_2970_MONOMER, MetaCyc_GJIW_1920_MONOMER, PMI_RS00355, MetaCyc_GJIW_1199_MONOMER, coaA, coaBC, MetaCyc_GJIW_3212_MONOMER, MetaCyc_GJIW_3314_MONOMER, panE, MetaCyc_GJIW_101_MONOMER, panB, MetaCyc_GJIW_196_MONOMER, ilvC, MetaCyc_GJIW_3381_MONOMER, coaD, MetaCyc_GJIW_3222_MONOMER